Path2Models BMID000000142122: Amino sugar and nucleotide sugar metabolism
Organism: Desulfurococcus fermentans DSM 16532
16 reactions and 10 genes.
The model assigns no subsystems; reactions are grouped by the KEGG pathway of their KEGG reaction, so a group may be only a fragment of its pathway. Arrows are two-way because the pipeline did not curate directions.

reaction | equation | compartment | EC | gene rule | PMID
UDP-glucose 4-epimerase | UDP-D-glucose(2-) <-> UDP-alpha-D-galactose | intracellular | 5.1.3.2 | DESFE_RS02665 or DESFE_RS03145 | -
UDP-glucose:alpha-D-galactose-1-phosphate uridylyltransferase | alpha-D-galactose 1-phosphate(2-) + UDP-D-glucose(2-) <-> alpha-D-glucose 1-phosphate(2-) + UDP-alpha-D-galactose | intracellular | 2.7.7.12 | galT | -
alpha-D-Glucose 1-phosphate 1,6-phosphomutase | alpha-D-glucose 6-phosphate(2-) <-> alpha-D-glucose 1-phosphate(2-) | intracellular | 5.4.2.10, 5.4.2.2, 5.4.2.5, 5.4.2.6, 5.4.2.8 | glmM | -
UTP:alpha-D-galactose-1-phosphate uridylyltransferase | H(+) + diphosphate(3-) + UDP-alpha-D-galactose <-> H(+) + UTP (3-) + alpha-D-galactose 1-phosphate(2-) | intracellular | 2.7.7.10 | galT | -
ATP:D-galactose 1-phosphotransferase | H(+) + alpha-D-galactose 1-phosphate(2-) + ADP <-> ATP + D-galactopyranose | intracellular | 2.7.1.6 | DESFE_RS03140 | -
UTP:N-acetyl-alpha-D-glucosamine-1-phosphate uridylyltransferase | H(+) + diphosphate(3-) + UDP-N-acetyl-alpha-D-glucosamine(2-) <-> H(+) + UTP (3-) + N-acetyl-alpha-D-glucosamine 1-phosphate(2-) | intracellular | 2.7.7.23 | glmU | -
Acetyl-CoA:D-glucosamine-1-phosphate N-acetyltransferase | H(+) + CoA + N-acetyl-alpha-D-glucosamine 1-phosphate(2-) <-> acetyl-CoA(4-) + alpha-D-glucosamine 1-phosphate(1-) | intracellular | 2.3.1.157 | glmU | -
alpha-D-Glucose 6-phosphate ketol-isomerase | beta-D-fructofuranose 6-phosphate(2-) <-> alpha-D-glucose 6-phosphate(2-) | intracellular | 5.3.1.9 | DESFE_RS05605 | -
ATP:alpha-D-glucose 6-phosphotransferase | H(+) + alpha-D-glucose 6-phosphate(2-) + ADP <-> ATP + alpha-D-glucose | intracellular | 2.7.1.1, 2.7.1.2 | DESFE_RS02885 | -
Polyphosphate:D-glucose 6-phosphotransferase | an oligophosphate + alpha-D-glucose <-> an oligophosphate + alpha-D-glucose 6-phosphate(2-) | intracellular | 2.7.1.63 | DESFE_RS02885 | -
D-mannose-6-phosphate aldose-ketose-isomerase | beta-D-fructofuranose 6-phosphate(2-) <-> D-mannopyranose 6-phosphate(2-) | intracellular | 5.3.1.8 | DESFE_RS05605 | -
D-mannose 6-phosphate 1,6-phosphomutase | alpha-D-mannose 1-phosphate(2-) <-> D-mannopyranose 6-phosphate(2-) | intracellular | 5.4.2.8 | glmM | -
GTP:alpha-D-mannose-1-phosphate guanylyltransferase | H(+) + GTP + alpha-D-mannose 1-phosphate(2-) <-> diphosphate(3-) + GDP-alpha-D-mannose | intracellular | 2.7.7.13 | DESFE_RS00965 | -
GDP:D-mannose-1-phosphate guanylyltransferase | H(+) + GDP-alpha-D-mannose + phosphate <-> H(+) + GDP(2-) + alpha-D-mannose 1-phosphate(2-) | intracellular | 2.7.7.22 | DESFE_RS00965 | -
L-glutamine:D-fructose-6-phosphate isomerase (deaminating) | L-glutamine zwitterion + beta-D-fructofuranose 6-phosphate(2-) <-> 2-ammonio-2-deoxy-D-glucopyranose 6-phosphate(1-) + L-glutamate | intracellular | 2.6.1.16 | glmS or glmS | -
D-glucosamine-6-phosphate aminohydrolase (ketol isomerizing) | H2O + 2-ammonio-2-deoxy-D-glucopyranose 6-phosphate(1-) <-> NH4(+) + beta-D-fructofuranose 6-phosphate(2-) | intracellular | 3.5.99.6 | glmS or glmS | -